AGORA2 Clostridiaceae nov ERR2230154: Citric acid cycle
Organism: Clostridiaceae nov ERR2230154
9 reactions and 5 genes.

1. aconitase (half-reaction A, Citrate hydro-lyase) (ACONTa), EC 4.2.1.3
   Citrate ⇌ cis-Aconitate + Water  (cytosol)
   Genes: ERR2230154.contigs.RAST.CDS.1183 and unknown gene
   MetaNetX MNXR443

2. aconitase (half-reaction B, Isocitrate hydro-lyase) (ACONTb), EC 4.2.1.3
   cis-Aconitate + Water ⇌ Isocitrate  (cytosol)
   Genes: ERR2230154.contigs.RAST.CDS.1183 and unknown gene
   MetaNetX MNXR30609

3. phosphoenolpyruvate carboxykinase (PPCKr), EC 4.1.1.49
   ATP + Oxaloacetate ⇌ ADP + Carbon dioxide + Phosphoenolpyruvate  (cytosol)
   Genes: ERR2230154.contigs.RAST.CDS.2213
   MetaNetX MNXR4383

4. fumarate reductase (FRD2), EC 1.3.99.1
   Fumarate + Menaquinol 8 → Menaquinone 8 + Succinate  (cytosol)
   Genes: unknown genes and ERR2230154.contigs.RAST.CDS.1772 and unknown genes
   MetaNetX MNXR26704

5. succinate dehydrogenase (SUCD1), EC 1.3.5.2
   Flavin adenine dinucleotide oxidized + Succinate ⇌ Flavin adenine dinucleotide reduced + Fumarate  (cytosol)
   Genes: ERR2230154.contigs.RAST.CDS.1772
   MetaNetX MNXR82874

6. fumarate reductase (FRD3), EC 1.3.99.1
   2-Demethylmenaquinol 8 + Fumarate → 2-Demethylmenaquinone 8 + Succinate  (cytosol)
   Genes: unknown genes and ERR2230154.contigs.RAST.CDS.1772
   MetaNetX MNXR69006

7. succinate dehydrogenase (irreversible) (SUCDi), EC 1.3.5.2
   Ubiquinone-8 + Succinate → Fumarate + Ubiquinol-8  (cytosol)
   Genes: unknown gene and ERR2230154.contigs.RAST.CDS.1772 and unknown genes
   MetaNetX MNXR69008

8. fumarate reductase (FRD7), EC 1.3.99.1
   Fumarate + Ubiquinol-8 → Ubiquinone-8 + Succinate  (cytosol)

9. Fumarase (FUM), EC 4.2.1.2
   Fumarate + Water ⇌ L-malate  (cytosol)
   Genes: ERR2230154.contigs.RAST.CDS.831 or ERR2230154.contigs.RAST.CDS.832
   Rhea 12463; KEGG R01082; MetaNetX MNXR99705